One subsystem of 55583.0 (lanl/friendlyNets), a genome-scale metabolic model of Dehalobacter restrictus: 9 reactions and 8 genes.
The model file names no subsystems; reactions are grouped by the subsystem or pathway that their identifiers have in BiGG, VMH, KEGG or MetaCyc, so a group may be only a fragment of its pathway.

1. UDP-N-acetylmuramate:NADP+ oxidoreductase, EC 1.1.1.158, 1.3.1.98
   NADP + UDP-MurNAc ⇌ UDP-N-acetylglucosamine enolpyruvate + NADPH + H+  (cytosol)
   Genes: WP_158208470.1

2. Acetyl-CoA:D-glucosamine-1-phosphate N-acetyltransferase, EC 2.3.1.157
   D-Glucosamine1-phosphate + Acetyl-CoA → N-Acetyl-D-glucosamine1-phosphate + CoA + H+  (cytosol)
   Genes: WP_025204967.1 and WP_025204967.1

3. UTP:N-acetyl-alpha-D-glucosamine-1-phosphate uridylyltransferase, EC 2.7.7.23
   UTP + N-Acetyl-D-glucosamine1-phosphate → PPi + UDP-N-acetylglucosamine  (cytosol)
   Genes: WP_025204967.1 and WP_025204967.1

4. UDP-N-acetyl-D-glucosamine 2-epimerase, EC 3.2.1.183, 5.1.3.14
   H2O + UDP-N-acetylglucosamine → N-Acetyl-D-mannosamine + UDP  (cytosol)
   Genes: WP_181949425.1

5. UDP-N-acetyl-D-glucosamine 2-epimerase, EC 5.1.3.14
   UDP-N-acetylglucosamine ⇌ UDP-N-acetyl-D-mannosamine  (cytosol)
   Genes: WP_181949425.1

6. Phosphoenolpyruvate:UDP-N-acetyl-D-glucosamine 1-carboxyvinyl-transferase, EC 2.5.1.7
   UDP-N-acetylglucosamine + Phosphoenolpyruvate → Phosphate + UDP-N-acetylglucosamine enolpyruvate  (cytosol)
   Genes: WP_019224982.1 or WP_158208469.1

7. UDP-N-acetyl-D-glucosamine:NAD+ 6-oxidoreductase, EC 1.1.1.136
   H2O + 2 NAD + UDP-N-acetylglucosamine ⇌ UDP-N-acetyl-D-glucosaminouronate + 2 NADH + 3 H+  (cytosol)
   Genes: WP_025206185.1

8. UDP-N-acetyl-D-glucosamine 4-epimerase, EC 5.1.3.2, 5.1.3.7
   UDP-N-acetylglucosamine → UDP-N-acetyl-D-galactosamine  (cytosol)

9. D-Glucosamine 1-phosphate 1,6-phosphomutase, EC 5.4.2.10
   D-Glucosamine1-phosphate ⇌ D-Glucosamine phosphate  (cytosol)
   Genes: WP_158208600.1 or WP_158208506.1

Subsystem: Amino sugar and nucleotide sugar metabolism